One subsystem of SRR9206397.asm1 (Gibbons-Lab/2021_microbiome_course_data), a genome-scale metabolic model of an organism or community that the file does not name: 14 reactions and 7 genes.
The model file names no subsystems; reactions are grouped by the subsystem or pathway that their identifiers have in BiGG, VMH, KEGG or MetaCyc, so a group may be only a fragment of its pathway.

1. Ampicilin  transport out via proton antiport TtgABC system  cytoplasmexternal
   Ampicillin [cytosol] + H+ [periplasm] -> Ampicillin [extracellular space] + H+ [cytosol]
   Genes: k141_81_8 or (k141_32_10 and k141_78_22 and k141_78_23)

2. Ampicilin  transport out via proton antiport TtgABC system  periplasmexternal
   Ampicillin [periplasm] + H+ [periplasm] -> Ampicillin [extracellular space] + H+ [cytosol]
   Genes: k141_81_8 or (k141_32_10 and k141_78_22 and k141_78_23)

3. Chloramphenicol extrusion
   Chloramphenicol [cytosol] + H+ [periplasm] -> Chloramphenicol [extracellular space] + H+ [cytosol]
   Genes: k141_81_8 or (k141_32_10 and k141_78_22 and k141_78_23)

4. Formaldehyde extrusion pump
   Formaldehyde [cytosol] + H+ [periplasm] -> Formaldehyde [extracellular space] + H+ [cytosol]
   Genes: k141_131_69 and k141_131_70

5. Formaldehyde extrusion  pp
   Formaldehyde [cytosol] + H+ [periplasm] -> Formaldehyde [periplasm] + H+ [cytosol]
   Genes: k141_34_40

6. Indole transport out via proton antiport  cytosolexternal
   H+ [periplasm] + Indole [cytosol] -> H+ [cytosol] + Indole [extracellular space]
   Genes: k141_81_8 or (k141_32_10 and k141_78_22 and k141_78_23)

7. Indole transport out via proton antiport  periplasmexternal
   H+ [periplasm] + Indole [periplasm] -> H+ [cytosol] + Indole [extracellular space]
   Genes: k141_81_8 or (k141_32_10 and k141_78_22 and k141_78_23)

8. M xylene  transport out via proton antiport  cytosolexternal
   H+ [periplasm] + M-Xylene [cytosol] -> H+ [cytosol] + M-Xylene [extracellular space]
   Genes: k141_81_8 or (k141_32_10 and k141_78_22 and k141_78_23)

9. M xylene transport out via proton antiport  periplasmexternal
   H+ [periplasm] + M-Xylene [periplasm] -> H+ [cytosol] + M-Xylene [extracellular space]
   Genes: k141_81_8 or (k141_32_10 and k141_78_22 and k141_78_23)

10. P xylene  transport out via proton antiport  cytosolexternal
   H+ [periplasm] + P-methyltoluene [cytosol] -> H+ [cytosol] + P-methyltoluene [extracellular space]
   Genes: k141_81_8 or (k141_32_10 and k141_78_22 and k141_78_23)

11. P xylene transport out via proton antiport  periplasmexternal
   H+ [periplasm] + P-methyltoluene [periplasm] -> H+ [cytosol] + P-methyltoluene [extracellular space]
   Genes: k141_81_8 or (k141_32_10 and k141_78_22 and k141_78_23)

12. Toluene  transport out via proton antiport  cytosolexternal
   H+ [periplasm] + Toluene [cytosol] -> H+ [cytosol] + Toluene [extracellular space]
   Genes: k141_81_8 or (k141_32_10 and k141_78_22 and k141_78_23)

13. Toluene transport out via proton antiport  periplasmexternal
   H+ [periplasm] + Toluene [periplasm] -> H+ [cytosol] + Toluene [extracellular space]
   Genes: k141_81_8 or (k141_32_10 and k141_78_22 and k141_78_23)

14. Tetracycline transport via TtgABC  system
   H+ [periplasm] + Tetracycline [cytosol] -> H+ [cytosol] + Tetracycline [extracellular space]
   Genes: k141_81_8 or (k141_32_10 and k141_78_22 and k141_78_23)

Subsystem: Transport, solvent extrusion